Glycerophospholipid metabolism in Lactobacillus delbrueckii subsp. bulgaricus
Subsystem of Lactobacillus delbrueckii subsp. bulgaricus CNCM I-1632 (Tjmoutinho/Lactobacillus), a genome-scale metabolic model of Lactobacillus delbrueckii subsp. bulgaricus. It holds 9 reactions and 11 genes.
The model file names no subsystems; reactions are grouped by the subsystem or pathway that their identifiers have in BiGG, VMH, KEGG or MetaCyc, so a group may be only a fragment of its pathway.

1. sn-Glycero-3-phosphocholine glycerophosphohydrolase (rxn00758_c), EC 3.1.4.2, 3.1.4.46
   H2O + Glycerophosphocholine -> H+ + Glycerol-3-phosphate + Choline  (cytosol)
   Genes: 1042399_._3_._peg_._1626 or 1042399_._3_._peg_._1628

2. sn-Glycerol-3-phosphate:NADP+ 2-oxidoreductase (rxn00612_c), EC 1.1.1.94
   NADP + Glycerol-3-phosphate <-> NADPH + H+ + Glycerone-phosphate  (cytosol)
   Genes: (1042399_._3_._peg_._1572 or 1042399_._3_._peg_._420) or (1042399_._3_._peg_._1572 or 1042399_._3_._peg_._420)

3. sn-Glycerol-3-phosphate:NAD+ 2-oxidoreductase (rxn00611_c), EC 1.1.1.8, 1.1.1.94
   NAD + Glycerol-3-phosphate <-> NADH + H+ + Glycerone-phosphate  (cytosol)
   Genes: (1042399_._3_._peg_._1572 or 1042399_._3_._peg_._420) or (1042399_._3_._peg_._1572 or 1042399_._3_._peg_._420)

4. Acyl-CoA:glycerone-phosphate O-acyltransferase (rxn05919_c), EC 2.3.1.42
   Glycerone-phosphate + Acyl-CoA <-> CoA + Acylglycerone phosphate  (cytosol)
   Genes: 1042399_._3_._peg_._1147 or 1042399_._3_._peg_._1148 or 1042399_._3_._peg_._1616

5. sn-Glycero-3-phosphoethanolamine glycerophosphohydrolase (rxn01073_c), EC 3.1.4.2, 3.1.4.46
   H2O + Glycerophosphoethanolamine <-> H+ + Glycerol-3-phosphate + Aminoethanol  (cytosol)
   Genes: 1042399_._3_._peg_._1626 or 1042399_._3_._peg_._1628

6. CTP:sn-glycerol-3-phosphate cytidylyltransferase (rxn00621_c), EC 2.7.7.39
   CTP + Glycerol-3-phosphate <-> PPi + CDPglycerol  (cytosol)
   Genes: 1042399_._3_._peg_._1213

7. ethanolamine ammonia-lyase (acetaldehyde-forming) (rxn00539_c), EC 4.3.1.7
   Aminoethanol <-> NH3 + Acetaldehyde  (cytosol)
   Genes: 1042399_._3_._peg_._141

8. ATP:choline phosphotransferase (rxn00751_c), EC 2.7.1.32
   ATP + Choline <-> ADP + H+ + Phosphocholine  (cytosol)
   Genes: 1042399_._3_._peg_._978

9. CTP:ethanolamine-phosphate cytidylyltransferase (rxn01479_c), EC 2.7.7.14
   CTP + Phosphoethanolamine <-> PPi + CDPethanolamine  (cytosol)
   Genes: 1042399_._3_._peg_._40

Genes: 1042399_._3_._peg_._141, 1042399_._3_._peg_._1572, 1042399_._3_._peg_._420, 1042399_._3_._peg_._1626, 1042399_._3_._peg_._1628, 1042399_._3_._peg_._40, 1042399_._3_._peg_._978, 1042399_._3_._peg_._1147, 1042399_._3_._peg_._1148, 1042399_._3_._peg_._1616, 1042399_._3_._peg_._1213